A KEGG organism pathway
Organism: Devosia sp. D6-9 (Prokaryotes > Bacteria > Alphaproteobacteria > Devosia)
Genes are placed on KEGG's reference pathway by orthology. The organism may not use every step.
Only part of this genome's gene assignments is listed here.

[Reaction sequence 1 (genes listed for only part of it)]
(1) 5-Phospho-alpha-D-ribose 1-diphosphate <=> 1-(5-Phospho-D-ribosyl)-ATP. Reaction R01071.
(2) 1-(5-Phospho-D-ribosyl)-ATP => Phosphoribosyl-AMP. 1-(5-Phospho-D-ribosyl)-ATP + H2O <=> Phosphoribosyl-AMP + Diphosphate (R04035, EC 3.6.1.31). Catalysed by phosphoribosyl-ATP pyrophosphohydrolase: GHV40_00650.
(3) Phosphoribosyl-AMP => 5-(5-Phospho-D-ribosylaminoformimino)-1-(5-phosphoribosyl)-imidazole-4-carboxamide. Phosphoribosyl-AMP + H2O <=> 5-(5-Phospho-D-ribosylaminoformimino)-1-(5-phosphoribosyl)-imidazole-4-carboxamide (R04037, EC 3.5.4.19). Catalysed by phosphoribosyl-AMP cyclohydrolase: hisI (GHV40_08785).
(4) 5-(5-Phospho-D-ribosylaminoformimino)-1-(5-phosphoribosyl)-imidazole-4-carboxamide <=> N-(5'-Phospho-D-1'-ribulosylformimino)-5-amino-1-(5''-phospho-D-ribosyl)-4-imidazolecarboxamide (R04640, EC 5.3.1.16). Catalysed by phosphoribosylformimino-5-aminoimidazole carboxamide ribotide isomerase: hisA (GHV40_00665).
(5) N-(5'-Phospho-D-1'-ribulosylformimino)-5-amino-1-(5''-phospho-D-ribosyl)-4-imidazolecarboxamide => D-erythro-1-(Imidazol-4-yl)glycerol 3-phosphate. N-(5'-Phospho-D-1'-ribulosylformimino)-5-amino-1-(5''-phospho-D-ribosyl)-4-imidazolecarboxamide + L-Glutamine <=> D-erythro-1-(Imidazol-4-yl)glycerol 3-phosphate + 1-(5'-Phosphoribosyl)-5-amino-4-imidazolecarboxamide + L-Glutamate (R04558, EC 4.3.2.10). Catalysed by imidazole glycerol-phosphate synthase subunit HisF: hisF (GHV40_00655); imidazole glycerol-phosphate synthase subunit HisH: hisH (GHV40_00670).
(6) D-erythro-1-(Imidazol-4-yl)glycerol 3-phosphate => 3-(Imidazol-4-yl)-2-oxopropyl phosphate. D-erythro-1-(Imidazol-4-yl)glycerol 3-phosphate <=> 3-(Imidazol-4-yl)-2-oxopropyl phosphate + H2O (R03457, EC 4.2.1.19). Catalysed by imidazoleglycerol-phosphate dehydratase: hisB (GHV40_00680).
(7) 3-(Imidazol-4-yl)-2-oxopropyl phosphate <=> L-Histidinol phosphate. Reaction R03243.
(8) L-Histidinol phosphate => L-Histidinol. L-Histidinol phosphate + H2O <=> L-Histidinol + Orthophosphate (R03013, EC 3.1.3.15). Catalysed by histidinol-phosphatase: hisN (GHV40_04060).
(9) L-Histidinol => L-Histidinal. L-Histidinol + NAD+ <=> L-Histidinal + NADH + H+ (R03012, EC 1.1.1.23). Catalysed by histidinol dehydrogenase: hisD (GHV40_17525).
(10) L-Histidinal => L-Histidine. L-Histidinal + H2O + NAD+ <=> L-Histidine + NADH + H+ (R01163, EC 1.1.1.23). Catalysed by histidinol dehydrogenase: hisD.

This pathway is Histidine metabolism - Devosia sp. D6-9.
KEGG pathway devd00340
Class: Metabolism > Amino acid metabolism

[Modules complete in this genome]
- Histidine biosynthesis, PRPP => histidine (M00026)
